Glutathione metabolism - Candidatus Portiera aleyrodidarum TV-BCN
KEGG pathway plb00480
Organism: Candidatus Portiera aleyrodidarum TV-BCN (Prokaryotes > Bacteria > other Gammaproteobacteria > Portiera)
Derived from the reference map by orthology, which does not show that the pathway is active here.
Class: Metabolism > Metabolism of other amino acids

Reactions
* NADP+ => NADPH. 6-Phospho-D-gluconate + NADP+ <=> D-Ribulose 5-phosphate + CO2 + NADPH + H+ (R01528, EC 1.1.1.44). Catalysed by 6-phosphogluconate dehydrogenase: gnd (PTV_172).
* NADP+ => NADPH. beta-D-Glucose 6-phosphate + NADP+ <=> D-Glucono-1,5-lactone 6-phosphate + NADPH + H+ (R02736, EC 1.1.1.363, 1.1.1.49). Catalysed by glucose-6-phosphate 1-dehydrogenase: zwf (PTV_216).
